Nucleotide Metabolism in Clostridium ljungdahlii DSM 13528
Subsystem of Clostridium ljungdahlii DSM 13528 (matthiaskoenig/cy3sbml), a genome-scale metabolic model of Clostridium ljungdahlii DSM 13528. It holds 27 reactions and 8 genes.

1. Adenylate kinase (ADK1), EC 2.7.4.3
   AMP + ATP <=> 2 ADP  (cytosol)
   Genes: CLJU_RS20110

2. Adenylate kinase (Inorganic triphosphate) (ADK2), EC 2.7.4.3
   AMP + Inorganic triphosphate <=> ADP + Diphosphate  (cytosol)
   Genes: CLJU_RS20110

3. Deoxyuridine phosphorylase (DURIPP), EC 2.4.2.1, 2.4.2.2, 2.4.2.3
   Deoxyuridine + Phosphate <=> 2-Deoxy-D-ribose 1-phosphate + Uracil  (cytosol)
   Genes: CLJU_RS10190

4. Uracil phosphoribosyltransferase (UPPRT), EC 2.4.2.9
   5-Phospho-alpha-D-ribose 1-diphosphate + Uracil => Diphosphate + UMP  (cytosol)
   Genes: upp [CLJU_RS01135] or CLJU_RS05275

5. Nucleoside-diphosphate kinase (ATP:GDP) (NDPK1), EC 2.7.4.6
   ATP + GDP <=> ADP + GTP  (cytosol)

6. Nucleoside-diphosphate kinase (ATP:UDP) (NDPK2), EC 2.7.4.6
   ATP + UDP <=> ADP + UTP  (cytosol)

7. CTP synthase  NH3 (CTPS1), EC 6.3.4.2
   ATP + Ammonium + UTP => ADP + CTP + 2 H+ + Phosphate  (cytosol)
   Genes: CLJU_RS01075

8. Nucleoside-diphosphate kinase (ATP:CDP) (NDPK3), EC 2.7.4.6
   ATP + CDP <=> ADP + CTP  (cytosol)

9. CTP synthase (glutamine) (CTPS2), EC 6.3.4.2
   ATP + L-Glutamine + H2O + UTP => ADP + CTP + L-Glutamate + 2 H+ + Phosphate  (cytosol)
   Genes: CLJU_RS01075

10. Nucleoside triphosphate pyrophosphorylase (utp) (NTPP8), EC 3.6.1.8, 3.6.1.9
   H2O + UTP => H+ + Diphosphate + UMP  (cytosol)
   Genes: CLJU_RS20535

11. Nucleoside-diphosphate kinase (ATP:dTDP) (NDPK4), EC 2.7.4.6
   ATP + DTDP <=> ADP + DTTP  (cytosol)

12. Nucleoside triphosphate pyrophosphorylase (dttp) (NTPP7), EC 3.6.1.19, 3.6.1.9
   DTTP + H2O => DTMP + H+ + Diphosphate  (cytosol)
   Genes: CLJU_RS20535

13. Nucleoside-diphosphate kinase (ATP:dUDP) (NDPK6), EC 2.7.4.6
   ATP + DUDP <=> ADP + DUTP  (cytosol)

14. Nucleoside-diphosphate kinase (ATP:dCDP) (NDPK7), EC 2.7.4.6
   ATP + DCDP <=> ADP + DCTP  (cytosol)

15. Nucleoside triphosphate pyrophosphorylase (dctp) (NTPP3), EC 3.6.1.12, 3.6.1.65, 3.6.1.9
   DCTP + H2O => DCMP + H+ + Diphosphate  (cytosol)
   Genes: CLJU_RS20535

16. Nucleoside triphosphate pyrophosphorylase (ditp) (NTPP10), EC 3.6.1.-, 3.6.1.66
   DITP + H2O => DIMP + H+ + Diphosphate  (cytosol)
   Genes: CLJU_RS20535

17. Nucleoside triphosphate pyrophosphorylase (gtp) (NTPP2), EC 3.6.1.-, 3.6.1.8, 3.6.1.9
   GTP + H2O => GMP + H+ + Diphosphate  (cytosol)
   Genes: CLJU_RS20535

18. Nucleoside triphosphate pyrophosphorylase (atp) (NTPP6), EC 3.6.1.8, 3.6.1.9
   ATP + H2O => AMP + H+ + Diphosphate  (cytosol)
   Genes: CLJU_RS20535

19. Nucleoside triphosphate pyrophosphorylase (itp) (NTPP9), EC 3.6.1.-, 3.6.1.8, 3.6.1.9
   H2O + ITP => H+ + IMP + Diphosphate  (cytosol)
   Genes: CLJU_RS20535

20. Purine-nucleoside phosphorylase (Adenosine) (PUNP1), EC 2.4.2.1
   Adenosine + Phosphate <=> Adenine + Alpha-D-Ribose 1-phosphate  (cytosol)
   Genes: CLJU_RS10190

21. Adenine phosphoribosyltransferase (ADPT), EC 2.4.2.7, 2.4.2.8
   Adenine + 5-Phospho-alpha-D-ribose 1-diphosphate => AMP + Diphosphate  (cytosol)
   Genes: CLJU_RS16620

22. Deoxyadenylate kinase (DADK), EC 2.7.4.11, 2.7.4.13, 2.7.4.3
   ATP + DAMP <=> ADP + DADP  (cytosol)
   Genes: CLJU_RS20110

23. Nucleoside-diphosphate kinase (ATP:dADP) (NDPK8), EC 2.7.4.6
   ATP + DADP <=> ADP + DATP  (cytosol)

24. Nucleoside triphosphate pyrophosphorylase (datp) (NTPP5), EC 3.6.1.19, 3.6.1.9
   DATP + H2O => DAMP + H+ + Diphosphate  (cytosol)
   Genes: CLJU_RS20535

25. Deoxyguanylate kinase (dGMP:ATP) (DGK1), EC 2.7.4.12, 2.7.4.13, 2.7.4.8
   ATP + DGMP <=> ADP + DGDP  (cytosol)
   Genes: CLJU_RS06145

26. Nucleoside-diphosphate kinase (ATP:dGDP) (NDPK5), EC 2.7.4.6
   ATP + DGDP <=> ADP + DGTP  (cytosol)

27. Nucleoside triphosphate pyrophosphorylase (dgtp) (NTPP1), EC 3.6.1.-, 3.6.1.19, 3.6.1.9
   DGTP + H2O => DGMP + H+ + Diphosphate  (cytosol)
   Genes: CLJU_RS20535

Genes: CLJU_RS20110, CLJU_RS16620, CLJU_RS01075, CLJU_RS06145, CLJU_RS10190, CLJU_RS20535, upp, CLJU_RS05275